Cardiolipin Biosynthesis CL(i-12:0/i-16:0/a-21:0/i-17:0) (SMP0052438, PW053346)

Organism: Homo sapiens
Category: Disease

Summary
Cardiolipin (CL) is an important component of the inner mitochondrial membrane where it constitutes about 20% of the total lipid composition. It is essential for the optimal function of numerous enzymes that are involved in mitochondrial energy metabolism. (Wikipedia) Cardiolipin biosynthesis occurs mainly in the mitochondria, but there also exists an alternative synthesis route for CDP-diacylglycerol that takes place in the endoplasmic reticulum. This second route may supplement this pathway. All membrane-localized enzymes are coloured dark green in the image. First, dihydroxyacetone phosphate (or glycerone phosphate) from glycolysis is used by the cytosolic enzyme glycerol-3-phosphate dehydrogenase [NAD(+)] to synthesize sn-glycerol 3-phosphate. Second, the mitochondrial outer membrane enzyme glycerol-3-phosphate acyltransferase esterifies an acyl-group to the sn-1 position of sn-glycerol 3-phosphate to form 1-acyl-sn-glycerol 3-phosphate (lysophosphatidic acid or LPA). Third, the enzyme 1-acyl-sn-glycerol-3-phosphate acyltransferase converts LPA into phosphatidic acid (PA or 1,2-diacyl-sn-glycerol 3-phosphate) by esterifying an acyl-group to the sn-2 position of the glycerol backbone. PA is then transferred to the inner mitochondrial membrane to continue cardiolipin synthesis. Fourth, magnesium-dependent phosphatidate cytidylyltransferase catalyzes the conversion of PA into CDP-diacylglycerol. Fifth, CDP-diacylglycerol--glycerol-3-phosphate 3-phosphatidyltransferase synthesizes phosphatidylglycerophosphate (PGP). Sixth, phosphatidylglycerophosphatase and protein-tyrosine phosphatase dephosphorylates PGP to form phosphatidylglycerol (PG). Last, cardiolipin synthase catalyzes the synthesis of cardiolipin by transferring a phosphatidyl group from a second CDP-diacylglycerol to PG. It requires a divalent metal cation cofactor. Newly synthesized cardiolipins undergo remodeling, a process carried out by the enzyme tafazzin. A mutated tafazzin gene disrupts this post-synthetic remodeling and causes Barth syndrome (BTHS), an X-linked human disease (PMID: 16973164). BTHS patients seem to lack acyl specificity and consequently, many potential cardiolipin species can exist (PMID: 16226238).

Proteins
Phosphatidate cytidylyltransferase 2 (CDS2, O95674); Cardiolipin synthase (CRLS1, Q9UJA2); CDP-diacylglycerol--glycerol-3-phosphate 3-phosphatidyltransferase, mitochondrial (PGS1, Q32NB8); Glycerol-3-phosphate acyltransferase 1, mitochondrial (GPAM, Q9HCL2); Glycerol-3-phosphate dehydrogenase [NAD(+)], cytoplasmic (GPD1, P21695); Phosphatidylglycerophosphatase and protein-tyrosine phosphatase 1 (PTPMT1, Q8WUK0); 1-acyl-sn-glycerol-3-phosphate acyltransferase epsilon (AGPAT5, Q9NUQ2)

Metabolites
CDP-DG(a-21:0/i-17:0); CDP-DG(i-12:0/i-16:0); CL(i-12:0/i-16:0/a-21:0/i-17:0); Coenzyme A; Cytidine monophosphate; Cytidine triphosphate; Dihydroxyacetone phosphate; Glycerol 3-phosphate; Hydrogen Ion; Isododecanoyl-CoA; Isohexadecanoyl-CoA; LPA(i-12:0/0:0); NAD; NADH; PA(i-12:0/i-16:0); PG(i-12:0/i-16:0); PGP(i-12:0/i-16:0); Phosphate; Pyrophosphate; Water

Reactions and transport
1. NADH + Dihydroxyacetone phosphate + Hydrogen Ion => NAD + Glycerol 3-phosphate; catalysed by Glycerol-3-phosphate dehydrogenase [NAD(+)], cytoplasmic (GPD1)
2. Isododecanoyl-CoA + Glycerol 3-phosphate => Coenzyme A + LPA(i-12:0/0:0); catalysed by Glycerol-3-phosphate acyltransferase 1, mitochondrial (GPAM)
3. LPA(i-12:0/0:0) + Isohexadecanoyl-CoA => Coenzyme A + PA(i-12:0/i-16:0); catalysed by 1-acyl-sn-glycerol-3-phosphate acyltransferase epsilon (AGPAT5)
4. Cytidine triphosphate + PA(i-12:0/i-16:0) => CDP-DG(i-12:0/i-16:0) + Pyrophosphate; catalysed by Phosphatidate cytidylyltransferase 2 (CDS2); EC 2.7.7.41
5. CDP-DG(i-12:0/i-16:0) + Glycerol 3-phosphate => Cytidine monophosphate + PGP(i-12:0/i-16:0); catalysed by CDP-diacylglycerol--glycerol-3-phosphate 3-phosphatidyltransferase, mitochondrial (PGS1); EC 2.7.8.5
6. Water + PGP(i-12:0/i-16:0) => PG(i-12:0/i-16:0) + Phosphate; catalysed by Phosphatidylglycerophosphatase and protein-tyrosine phosphatase 1 (PTPMT1)
7. PG(i-12:0/i-16:0) + CDP-DG(a-21:0/i-17:0) => Cytidine monophosphate + CL(i-12:0/i-16:0/a-21:0/i-17:0); catalysed by Cardiolipin synthase (CRLS1)

Linked pathways
Glycolysis via Dihydroxyacetone phosphate

References
PMID 16678169, PMID 21173190, PMID 22409430, PMID 18238778, PMID 16460752, PMID 24549054, PMID 7772607, PMID 14702039, PMID 17974005